Microbial metabolism in diverse environments - Mesorhizobium sp. WSM4904 (part 2 of 2)
KEGG pathway mews01120
Organism: Mesorhizobium sp. WSM4904 (Prokaryotes > Bacteria > Alphaproteobacteria > Mesorhizobium)
Derived from the reference map by orthology, which does not show that the pathway is active here.
Only part of this genome's gene assignments is listed here.

## Further reactions
  Pyruvate <=> Phosphoenolpyruvate. ATP + Pyruvate <=> ADP + Phosphoenolpyruvate (R00200, EC 2.7.1.40). Catalysed by pyruvate kinase: pyk (QAZ47_08200).
  Pyruvate <=> Acetyl-CoA. Pyruvate + CoA + NAD+ <=> Acetyl-CoA + CO2 + NADH + H+ (R00209, EC 1.2.1.104). Catalysed by pyruvate dehydrogenase E1 component subunit alpha: pdhA (QAZ47_21220); dihydrolipoyl dehydrogenase: lpdA (QAZ47_04160), lpdA (QAZ47_04745), lpdA (QAZ47_21245).
  L-Glutamate <=> L-Glutamine. 2 L-Glutamate + NADP+ <=> L-Glutamine + 2-Oxoglutarate + NADPH + H+ (R00114, EC 1.4.1.13). Catalysed by glutamate synthase (NADPH) large chain: gltB.
  2-Oxoglutarate <=> Succinyl-CoA. 2-Oxoglutarate + CoA + NAD+ <=> Succinyl-CoA + CO2 + NADH + H+ (R08549, EC 1.2.1.105). Catalysed by dihydrolipoyl dehydrogenase: lpdA; 2-oxoglutarate dehydrogenase E2 component (dihydrolipoamide succinyltransferase): odhB (QAZ47_04725).
  L-Glutamate <=> L-Glutamyl-tRNA(Glu). tRNA(Glu) + L-Glutamate + ATP <=> L-Glutamyl-tRNA(Glu) + Diphosphate + AMP (R05578, EC 6.1.1.17). Catalysed by glutamyl-tRNA synthetase: gltX (QAZ47_19780), gltX (QAZ47_20510).
  (S)-4-Amino-5-oxopentanoate <=> 5-Aminolevulinate. 5-Aminolevulinate <=> (S)-4-Amino-5-oxopentanoate (R02272, EC 5.4.3.8). Catalysed by glutamate-1-semialdehyde 2,1-aminomutase: QAZ47_01705.
  5-Aminolevulinate <=> Porphobilinogen. 2 5-Aminolevulinate <=> Porphobilinogen + 2 H2O (R00036, EC 4.2.1.24). Catalysed by porphobilinogen synthase: hemB (QAZ47_22300).
  Porphobilinogen <=> Hydroxymethylbilane. 4 Porphobilinogen + H2O <=> Hydroxymethylbilane + 4 Ammonia (R00084, EC 2.5.1.61). Catalysed by hydroxymethylbilane synthase: hemC (QAZ47_04990).
  Uroporphyrinogen III <=> Precorrin 2. 2 S-Adenosyl-L-methionine + Uroporphyrinogen III <=> 2 S-Adenosyl-L-homocysteine + Precorrin 2 (R03194, EC 2.1.1.107). Catalysed by uroporphyrin-III C-methyltransferase / precorrin-2 dehydrogenase / sirohydrochlorin ferrochelatase: cysG (QAZ47_10370); uroporphyrin-III C-methyltransferase: cobA (QAZ47_17035).
  Precorrin 2 <=> Sirohydrochlorin. Precorrin 2 + NAD+ <=> Sirohydrochlorin + NADH + H+ (R03947, EC 1.3.1.76). Catalysed by uroporphyrin-III C-methyltransferase / precorrin-2 dehydrogenase / sirohydrochlorin ferrochelatase: cysG.
  Isocitrate <=> Glyoxylate. Isocitrate <=> Succinate + Glyoxylate (R00479, EC 4.1.3.1). Catalysed by isocitrate/methylisocitrate lyase: aceA (QAZ47_30630).
  D-Lysine <=> 6-Amino-2-oxohexanoate. D-Lysine + 2-Oxo acid <=> 6-Amino-2-oxohexanoate + D-Amino acid (R02851, EC 2.6.1.21). Catalysed by D-alanine transaminase: QAZ47_21310.
  L-Serine <=> O-Acetyl-L-serine. L-Serine + Acetyl-CoA <=> O-Acetyl-L-serine + CoA (R00586, EC 2.3.1.30). Catalysed by serine O-acetyltransferase: cysE (QAZ47_19075).
  Hydrogen sulfide + O-Acetyl-L-serine <=> Acetate + L-Cysteine. O-Acetyl-L-serine + Hydrogen sulfide <=> L-Cysteine + Acetate (R00897, EC 2.5.1.47). Catalysed by cysteine synthase: cysK (QAZ47_03810), QAZ47_31710.
  L-Serine <=> 5,10-Methylenetetrahydromethanopterin. L-Serine + 5,6,7,8-Tetrahydromethanopterin <=> 5,10-Methylenetetrahydromethanopterin + Glycine + H2O (R09099, EC 2.1.2.1). Catalysed by glycine hydroxymethyltransferase: glyA.
  2-Phospho-D-glycerate <=> 3-Phospho-D-glycerate (R01518, EC 5.4.2.11). Catalysed by 2,3-bisphosphoglycerate-dependent phosphoglycerate mutase: QAZ47_03915.
  alpha-D-Glucose 6-phosphate <=> beta-D-Fructose 6-phosphate (R02740, EC 5.3.1.9). Catalysed by glucose-6-phosphate isomerase: pgi.
  Homogentisate <=> 4-Maleylacetoacetate. Homogentisate + Oxygen <=> 4-Maleylacetoacetate (R02519, EC 1.13.11.5). Catalysed by homogentisate 1,2-dioxygenase: hmgA (QAZ47_22780).
  4-Maleylacetoacetate <=> 4-Fumarylacetoacetate (R03181, EC 5.2.1.2). Catalysed by maleylacetoacetate isomerase: maiA (QAZ47_17970).
  3,4-Dihydroxybenzoate <=> 3-Carboxy-cis,cis-muconate. 3,4-Dihydroxybenzoate + Oxygen <=> 3-Carboxy-cis,cis-muconate (R01631, EC 1.13.11.3). Catalysed by protocatechuate 3,4-dioxygenase, alpha subunit: pcaG (QAZ47_15810); protocatechuate 3,4-dioxygenase, beta subunit: pcaH (QAZ47_15805).
  Formate <=> CO2. Formate + NAD+ <=> H+ + CO2 + NADH (R00519, EC 1.17.1.9). Catalysed by formate dehydrogenase major subunit: fdhF (QAZ47_00690), fdnG (QAZ47_31320).
  4-Hydroxybenzoate <=> 3,4-Dihydroxybenzoate. 4-Hydroxybenzoate + Oxygen + NADPH + H+ <=> 3,4-Dihydroxybenzoate + NADP+ + H2O (R01298, EC 1.14.13.2). Catalysed by p-hydroxybenzoate 3-monooxygenase: pobA (QAZ47_15820).
  Formaldehyde <=> S-(Hydroxymethyl)glutathione. Glutathione + Formaldehyde <=> S-(Hydroxymethyl)glutathione (R06982, EC 4.4.1.22). Catalysed by S-(hydroxymethyl)glutathione synthase: gfa (QAZ47_15555), gfa (QAZ47_18680).
  S-Formylglutathione <=> Formate. S-Formylglutathione + H2O <=> Formate + Glutathione (R00527, EC 3.1.2.12). Catalysed by S-formylglutathione hydrolase: fghA (QAZ47_29835).
  2-Dehydro-3-deoxy-D-gluconate <=> (4S)-4,6-Dihydroxy-2,5-dioxohexanoate. 2-Dehydro-3-deoxy-D-gluconate + NAD+ <=> (4S)-4,6-Dihydroxy-2,5-dioxohexanoate + NADH + H+ (R01542, EC 1.1.1.127). Catalysed by 2-dehydro-3-deoxy-D-gluconate 5-dehydrogenase: kduD (QAZ47_05585).
  3-Hydroxypimeloyl-CoA <=> 3-Oxopimeloyl-CoA. 3-Hydroxypimeloyl-CoA + NAD+ <=> 3-Oxopimeloyl-CoA + NADH + H+ (R05305, EC 1.1.1.35). Catalysed by 3-hydroxyacyl-CoA dehydrogenase / enoyl-CoA hydratase / 3-hydroxybutyryl-CoA epimerase: QAZ47_31880.
  Xanthine <=> Urate. Xanthine + NAD+ + H2O <=> Urate + NADH + H+ (R02103, EC 1.17.1.4). Catalysed by xanthine dehydrogenase YagT iron-sulfur-binding subunit: QAZ47_24370.
  5-Hydroxyisourate <=> 5-Hydroxy-2-oxo-4-ureido-2,5-dihydro-1H-imidazole-5-carboxylate. 5-Hydroxyisourate + H2O <=> 5-Hydroxy-2-oxo-4-ureido-2,5-dihydro-1H-imidazole-5-carboxylate (R06601, EC 3.5.2.17). Catalysed by 5-hydroxyisourate hydrolase: uraH (QAZ47_01770).
  (S)-Allantoin <=> Allantoate. (S)-Allantoin + H2O <=> Allantoate (R02425, EC 3.5.2.5). Catalysed by allantoinase: puuE (QAZ47_01775).
  Urea <=> HCO3- + Ammonia. Urea + 2 H2O <=> HCO3- + 2 Ammonia (R13420, EC 3.5.1.5). Catalysed by urease subunit alpha: ureC (QAZ47_02345); urease subunit gamma: QAZ47_02375.
  Ammonia <=> L-Glutamine. ATP + L-Glutamate + Ammonia <=> ADP + Orthophosphate + L-Glutamine (R00253, EC 6.3.1.2). Catalysed by glutamine synthetase: glnA (QAZ47_21060), QAZ47_30650.
  Acrylic acid <=> Acrylamide. Acrylic acid + Ammonia <=> Acrylamide + H2O (R05551, EC 3.5.1.4). Catalysed by amidase: QAZ47_10545.
  Acrylamide <=> Acrylonitrile. Acrylamide <=> Acrylonitrile + H2O (R05379, EC 4.2.1.84). Catalysed by nitrile hydratase subunit alpha: nthA (QAZ47_16875); nitrile hydratase subunit beta: nthB (QAZ47_16880).
  3'-Phosphoadenylyl sulfate <=> Adenylyl sulfate. 3'-Phosphoadenylyl sulfate + H2O <=> Adenylyl sulfate + Orthophosphate (R00508, EC 3.1.3.7). Catalysed by 3'(2'), 5'-bisphosphate nucleotidase: cysQ (QAZ47_27840).
  Nitrogen <=> Ammonia. 16 ATP + Nitrogen + 8 Reduced ferredoxin + 8 H+ + 16 H2O <=> 16 Orthophosphate + 16 ADP + 8 Oxidized ferredoxin + 2 Ammonia + Hydrogen (R05185, EC 1.18.6.1). Catalysed by nitrogenase molybdenum-iron protein alpha chain: nifD; nitrogenase iron protein NifH: nifH.
  Thiosulfate <=> Sulfite. Thiosulfate + Cyanide ion <=> Sulfite + Thiocyanate (R01931, EC 2.8.1.1). Catalysed by thiosulfate/3-mercaptopyruvate sulfurtransferase: sseA (QAZ47_21120).
  D-Glucose 1-phosphate <=> UDP-glucose. UTP + D-Glucose 1-phosphate <=> Diphosphate + UDP-glucose (R00289, EC 2.7.7.9). Catalysed by UTP--glucose-1-phosphate uridylyltransferase: galU (QAZ47_01195), galU (QAZ47_11645).
  O-Phospho-L-serine <=> L-Serine. O-Phospho-L-serine + H2O <=> L-Serine + Orthophosphate (R00582, EC 3.1.3.3). Catalysed by phosphoserine phosphatase: serB (QAZ47_16805).
  Ethanol <=> Acetaldehyde. Ethanol + NAD+ <=> Acetaldehyde + NADH + H+ (R00754, EC 1.1.1.1). Catalysed by alcohol dehydrogenase, propanol-preferring: QAZ47_01355.
  D-Fructose 1-phosphate <=> Glycerone phosphate. D-Fructose 1-phosphate <=> Glycerone phosphate + D-Glyceraldehyde (R02568, EC 4.1.2.13). Catalysed by fructose-bisphosphate aldolase, class II: fba.
  alpha-D-Glucose <=> beta-D-Glucose (R01602, EC 5.1.3.3). Catalysed by aldose 1-epimerase: QAZ47_24740.
  D-Glucono-1,5-lactone <=> D-Gluconic acid. D-Glucono-1,5-lactone + H2O <=> D-Gluconic acid (R01519, EC 3.1.1.17). Catalysed by gluconolactonase: QAZ47_04610, QAZ47_05080.
  beta-D-Glucose <=> beta-D-Glucose 6-phosphate. ATP + beta-D-Glucose <=> ADP + beta-D-Glucose 6-phosphate (R01600, EC 2.7.1.2). Catalysed by glucokinase: QAZ47_29580.
  alpha-D-Glucose <=> alpha-D-Glucose 6-phosphate. ATP + alpha-D-Glucose <=> ADP + alpha-D-Glucose 6-phosphate (R01786, EC 2.7.1.2). Catalysed by glucokinase: QAZ47_29580.
  myo-Inositol <=> 2,4,6/3,5-Pentahydroxycyclohexanone. myo-Inositol + NAD+ <=> 2,4,6/3,5-Pentahydroxycyclohexanone + NADH + H+ (R01183, EC 1.1.1.18). Catalysed by myo-inositol 2-dehydrogenase / D-chiro-inositol 1-dehydrogenase: iolG (QAZ47_02485), iolG (QAZ47_02610).
  2,4,6/3,5-Pentahydroxycyclohexanone <=> 3D-3,5/4-Trihydroxycyclohexane-1,2-dione. 2,4,6/3,5-Pentahydroxycyclohexanone <=> 3D-3,5/4-Trihydroxycyclohexane-1,2-dione + H2O (R02782, EC 4.2.1.44). Catalysed by inosose dehydratase: iolE (QAZ47_02460), iolE (QAZ47_02560).
  2-Deoxy-5-keto-D-gluconic acid <=> 2-Deoxy-5-keto-D-gluconic acid 6-phosphate. 2-Deoxy-5-keto-D-gluconic acid + ATP <=> 2-Deoxy-5-keto-D-gluconic acid 6-phosphate + ADP (R05661, EC 2.7.1.92). Catalysed by 5-dehydro-2-deoxygluconokinase: iolC (QAZ47_02570).
  D-Glucuronate <=> D-Fructuronate (R01482, EC 5.3.1.12). Catalysed by glucuronate isomerase: uxaC.
  Pyridoxamine <=> Pyridoxal. Pyridoxamine + H2O + Oxygen <=> Pyridoxal + Ammonia + Hydrogen peroxide (R01710, EC 1.4.3.5). Catalysed by pyridoxamine 5'-phosphate oxidase: pdxH (QAZ47_28605).
  Pyridoxine <=> Pyridoxal. Pyridoxine + Oxygen <=> Pyridoxal + Hydrogen peroxide (R01711, EC 1.4.3.5). Catalysed by pyridoxamine 5'-phosphate oxidase: pdxH.
  O-Phospho-L-homoserine <=> L-Threonine. O-Phospho-L-homoserine + H2O <=> L-Threonine + Orthophosphate (R01466, EC 4.2.3.1). Catalysed by threonine synthase: thrC (QAZ47_28380).
  L-Rhamnose <=> L-Rhamnulose (R02437, EC 5.3.1.14). Catalysed by L-rhamnose isomerase / sugar isomerase: rhaI (QAZ47_31600).
  epsilon-Caprolactone <=> 6-Hydroxyhexanoic acid. epsilon-Caprolactone + H2O <=> 6-Hydroxyhexanoic acid (R03751, EC 3.1.1.17). Catalysed by gluconolactonase: QAZ47_04610, QAZ47_05080.
  LL-2,6-Diaminoheptanedioate <=> meso-2,6-Diaminoheptanedioate (R02735, EC 5.1.1.7). Catalysed by diaminopimelate epimerase: dapF (QAZ47_04645).
  meso-2,6-Diaminoheptanedioate <=> L-Lysine. meso-2,6-Diaminoheptanedioate <=> L-Lysine + CO2 (R00451, EC 4.1.1.20). Catalysed by diaminopimelate decarboxylase: lysA (QAZ47_09355).
  L-Fuculose 1-phosphate <=> (S)-Lactaldehyde + Glycerone phosphate. L-Fuculose 1-phosphate <=> Glycerone phosphate + (S)-Lactaldehyde (R02262, EC 4.1.2.17). Catalysed by L-fuculose-phosphate aldolase: QAZ47_30225.
  2-Carboxy-2,5-dihydro-5-oxofuran-2-acetate <=> 3-Carboxy-cis,cis-muconate (R03307, EC 5.5.1.2). Catalysed by 3-carboxy-cis,cis-muconate cycloisomerase: QAZ47_15815.
  2-Carboxy-2,5-dihydro-5-oxofuran-2-acetate <=> 2-Oxo-2,3-dihydrofuran-5-acetate. 2-Carboxy-2,5-dihydro-5-oxofuran-2-acetate <=> 2-Oxo-2,3-dihydrofuran-5-acetate + CO2 (R03470, EC 4.1.1.44). Catalysed by 4-carboxymuconolactone decarboxylase: QAZ47_02440.
  D-Allose <=> D-Allose 6-phosphate. ATP + D-Allose <=> ADP + D-Allose 6-phosphate (R03576, EC 2.7.1.55). Catalysed by allose kinase: QAZ47_30110.
  (2E)-5-Methylhexa-2,4-dienoyl-CoA <=> 3-Hydroxy-5-methylhex-4-enoyl-CoA. (2E)-5-Methylhexa-2,4-dienoyl-CoA + H2O <=> 3-Hydroxy-5-methylhex-4-enoyl-CoA (R08093, EC 4.2.1.17). Catalysed by 3-hydroxyacyl-CoA dehydrogenase / enoyl-CoA hydratase / 3-hydroxybutyryl-CoA epimerase: QAZ47_31880.
  3-Hydroxy-5-methylhex-4-enoyl-CoA <=> 5-Methyl-3-oxo-4-hexenoyl-CoA. 3-Hydroxy-5-methylhex-4-enoyl-CoA + NAD+ <=> 5-Methyl-3-oxo-4-hexenoyl-CoA + NADH + H+ (R08094, EC 1.1.1.35). Catalysed by 3-hydroxyacyl-CoA dehydrogenase / enoyl-CoA hydratase / 3-hydroxybutyryl-CoA epimerase: QAZ47_31880.
  2,3,4,5-Tetrahydrodipicolinate <=> (2S,4S)-4-Hydroxy-2,3,4,5-tetrahydrodipicolinate. 2,3,4,5-Tetrahydrodipicolinate + NAD+ + H2O <=> (2S,4S)-4-Hydroxy-2,3,4,5-tetrahydrodipicolinate + NADH + H+ (R04198, EC 1.17.1.8). Catalysed by 4-hydroxy-tetrahydrodipicolinate reductase: dapB (QAZ47_03910).
  2,3,4,5-Tetrahydrodipicolinate <=> (2S,4S)-4-Hydroxy-2,3,4,5-tetrahydrodipicolinate. 2,3,4,5-Tetrahydrodipicolinate + NADP+ + H2O <=> (2S,4S)-4-Hydroxy-2,3,4,5-tetrahydrodipicolinate + NADPH + H+ (R04199, EC 1.17.1.8). Catalysed by 4-hydroxy-tetrahydrodipicolinate reductase: dapB.
  2,3,4,5-Tetrahydrodipicolinate <=> N-Succinyl-2-L-amino-6-oxoheptanedioate. Succinyl-CoA + 2,3,4,5-Tetrahydrodipicolinate + H2O <=> CoA + N-Succinyl-2-L-amino-6-oxoheptanedioate (R04365, EC 2.3.1.117). Catalysed by 2,3,4,5-tetrahydropyridine-2,6-dicarboxylate N-succinyltransferase: dapD (QAZ47_03335).
  Chloroacetaldehyde <=> Chloroacetic acid. Chloroacetaldehyde + NAD+ + H2O <=> Chloroacetic acid + NADH + H+ (R05286, EC 1.2.1.3). Catalysed by aldehyde dehydrogenase (NAD+): QAZ47_02105.
  Chloroacetic acid <=> Glycolate. Chloroacetic acid + H2O <=> Glycolate + Hydrochloric acid (R05287, EC 3.8.1.2). Catalysed by 2-haloacid dehalogenase: QAZ47_27160.
  trans-3-Chloro-2-propene-1-ol <=> trans-3-Chloroallyl aldehyde. trans-3-Chloro-2-propene-1-ol + NAD+ <=> trans-3-Chloroallyl aldehyde + NADH + H+ (R05233, EC 1.1.1.1). Catalysed by alcohol dehydrogenase, propanol-preferring: QAZ47_01355.
  trans-3-Chloroallyl aldehyde <=> trans-3-Chloroacrylic acid. trans-3-Chloroallyl aldehyde + H2O <=> trans-3-Chloroacrylic acid + 2 H+ (R05237, EC 1.2.1.3). Catalysed by aldehyde dehydrogenase (NAD+): QAZ47_02105.
  cis-3-Chloro-2-propene-1-ol <=> cis-3-Chloroallyl aldehyde. cis-3-Chloro-2-propene-1-ol + NAD+ <=> cis-3-Chloroallyl aldehyde + NADH + H+ (R05234, EC 1.1.1.1). Catalysed by alcohol dehydrogenase, propanol-preferring: QAZ47_01355.
  cis-3-Chloroallyl aldehyde <=> cis-3-Chloroacrylic acid. cis-3-Chloroallyl aldehyde + H2O <=> cis-3-Chloroacrylic acid + 2 H+ (R05238, EC 1.2.1.3). Catalysed by aldehyde dehydrogenase (NAD+): QAZ47_02105.
  Phenylpropanoate <=> cis-3-(Carboxy-ethyl)-3,5-cyclo-hexadiene-1,2-diol. Phenylpropanoate + Oxygen + NADH + H+ <=> cis-3-(Carboxy-ethyl)-3,5-cyclo-hexadiene-1,2-diol + NAD+ (R06782, EC 1.14.12.19). Catalysed by 3-phenylpropionate/trans-cinnamate dioxygenase ferredoxin component: QAZ47_02645, QAZ47_15890.
  Lactoyl-CoA <=> (S)-Lactate. Lactoyl-CoA + Acetate <=> (S)-Lactate + Acetyl-CoA (R05508, EC 2.8.3.1). Catalysed by propionate CoA-transferase: QAZ47_11510.
  Hydroxyatrazine <=> N-Isopropylammelide. Hydroxyatrazine + H2O <=> N-Isopropylammelide + Ethylamine (R05559, EC 3.5.4.43). Catalysed by hydroxydechloroatrazine ethylaminohydrolase: QAZ47_31095.
  Urea-1-carboxylate <=> CO2. Urea-1-carboxylate + H2O <=> 2 CO2 + 2 Ammonia (R00005, EC 3.5.1.54). Catalysed by allophanate hydrolase: atzF (QAZ47_09870).
  2-Chloro-4-hydroxy-6-amino-1,3,5-triazine <=> Ammelide. 2-Chloro-4-hydroxy-6-amino-1,3,5-triazine + H2O <=> Ammelide + Hydrochloric acid (R06966, EC 3.5.4.43). Catalysed by hydroxydechloroatrazine ethylaminohydrolase: QAZ47_31095.
  1-Hydroxymethylnaphthalene <=> 1-Naphthaldehyde. 1-Hydroxymethylnaphthalene + NAD+ <=> 1-Naphthaldehyde + NADH + H+ (R06917, EC 1.1.1.1). Catalysed by alcohol dehydrogenase, propanol-preferring: QAZ47_01355.
  (2-Naphthyl)methanol <=> 2-Naphthaldehyde. (2-Naphthyl)methanol + NAD+ <=> 2-Naphthaldehyde + NADH + H+ (R06927, EC 1.1.1.1). Catalysed by alcohol dehydrogenase, propanol-preferring: QAZ47_01355.
  Phenylacetonitrile <=> 2-Phenylacetamide. Phenylacetonitrile + H2O <=> 2-Phenylacetamide (R07854, EC 4.2.1.84). Catalysed by nitrile hydratase subunit alpha: nthA; nitrile hydratase subunit beta: nthB.
  2-Phenylacetamide <=> Phenylacetic acid. 2-Phenylacetamide + H2O <=> Phenylacetic acid + Ammonia (R02540, EC 3.5.1.4). Catalysed by amidase: QAZ47_10545.
  Bromoxynil <=> 3,5-Dibromo-4-hydroxybenzamide. Bromoxynil + H2O <=> 3,5-Dibromo-4-hydroxybenzamide (R07780, EC 4.2.1.84). Catalysed by nitrile hydratase subunit alpha: nthA; nitrile hydratase subunit beta: nthB.
  Benzonitrile <=> Benzamide. Benzonitrile + H2O <=> Benzamide (R05596, EC 4.2.1.84). Catalysed by nitrile hydratase subunit alpha: nthA; nitrile hydratase subunit beta: nthB.
  Benzamide <=> Benzoate. Benzamide + H2O <=> Benzoate + Ammonia (R05590, EC 3.5.1.4). Catalysed by amidase: QAZ47_10545.
  1D-chiro-Inositol <=> 1-Keto-D-chiro-inositol. 1D-chiro-Inositol + NAD+ <=> 1-Keto-D-chiro-inositol + NADH + H+ (R09951, EC 1.1.1.369). Catalysed by myo-inositol 2-dehydrogenase / D-chiro-inositol 1-dehydrogenase: iolG.
  Methanesulfonic acid <=> Sulfite. Methanesulfonic acid + Reduced FMN + Oxygen <=> FMN + Sulfite + H2O + Formaldehyde (R10206, EC 1.14.14.34, 1.14.14.5). Catalysed by FMN reductase: msuE (QAZ47_13025).

## Other genes on the map
  QAZ47_19855: 2Fe-2S iron-sulfur cluster-binding protein [K04755]

## Modules complete in this genome
  Pentose phosphate pathway (Pentose phosphate cycle) (M00004)
  Pentose phosphate pathway, oxidative phase, glucose-6P => ribulose-5P (M00006)
  Pentose phosphate pathway, non-oxidative phase, fructose-6P => ribose-5P (M00007)
  Entner-Doudoroff pathway, glucose-6P => glyceraldehyde-3P + pyruvate (M00008)
  Assimilatory nitrate reduction, nitrate => ammonia (M00531)
  CAM (Crassulacean acid metabolism), light (M00169)
  Ectoine degradation, ectoine => aspartate (M00919)
